# Biosynthesis of nucleotide sugars - Hydrogenophaga sp. PBC
KEGG pathway hyb01250
Organism: Hydrogenophaga sp. PBC (Prokaryotes > Bacteria > Betaproteobacteria > Hydrogenophaga)
The steps and any description are KEGG's general ones. This genome's genes are matched to them by orthology.
Class: Pathway map

UDP-MurNAc biosynthesis, Fru-6P => UDP-MurNAc (module M00995, complete in this genome)
1) D-Fructose 6-phosphate => D-Glucosamine 6-phosphate. L-Glutamine + D-Fructose 6-phosphate <=> L-Glutamate + D-Glucosamine 6-phosphate (R00768, EC 2.6.1.16). Catalysed by glutamine---fructose-6-phosphate transaminase (isomerizing): Q5W_00670.
2) D-Glucosamine 6-phosphate => alpha-D-Glucosamine 1-phosphate. alpha-D-Glucosamine 1-phosphate <=> D-Glucosamine 6-phosphate (R02060, EC 5.4.2.10). Catalysed by phosphoglucosamine mutase: Q5W_07830.
3) alpha-D-Glucosamine 1-phosphate => N-Acetyl-alpha-D-glucosamine 1-phosphate. Acetyl-CoA + alpha-D-Glucosamine 1-phosphate <=> CoA + N-Acetyl-alpha-D-glucosamine 1-phosphate (R05332, EC 2.3.1.157). Catalysed by bifunctional UDP-N-acetylglucosamine pyrophosphorylase / glucosamine-1-phosphate N-acetyltransferase: Q5W_00655.
4) N-Acetyl-alpha-D-glucosamine 1-phosphate => UDP-N-acetyl-alpha-D-glucosamine. UTP + N-Acetyl-alpha-D-glucosamine 1-phosphate <=> Diphosphate + UDP-N-acetyl-alpha-D-glucosamine (R00416, EC 2.7.7.23). Catalysed by bifunctional UDP-N-acetylglucosamine pyrophosphorylase / glucosamine-1-phosphate N-acetyltransferase: Q5W_00655.
5) UDP-N-acetyl-alpha-D-glucosamine => UDP-N-acetyl-3-(1-carboxyvinyl)-D-glucosamine. Phosphoenolpyruvate + UDP-N-acetyl-alpha-D-glucosamine <=> UDP-N-acetyl-3-(1-carboxyvinyl)-D-glucosamine + Orthophosphate (R00660, EC 2.5.1.7). Catalysed by UDP-N-acetylglucosamine 1-carboxyvinyltransferase: Q5W_02270.
6) UDP-N-acetyl-3-(1-carboxyvinyl)-D-glucosamine => UDP-N-acetylmuramate. UDP-N-acetylmuramate + NAD+ <=> UDP-N-acetyl-3-(1-carboxyvinyl)-D-glucosamine + NADH + H+ (R03191, EC 1.3.1.98). Catalysed by UDP-N-acetylmuramate dehydrogenase: Q5W_03820. Alternatively: UDP-N-acetylmuramate + NADP+ <=> UDP-N-acetyl-3-(1-carboxyvinyl)-D-glucosamine + NADPH + H+ (R03192, EC 1.3.1.98). Catalysed by UDP-N-acetylmuramate dehydrogenase: Q5W_03820.

CMP-KDO biosynthesis, ribulose-5P => CMP-KDO (module M00063, complete in this genome)
1) D-Ribulose 5-phosphate => D-Arabinose 5-phosphate. D-Arabinose 5-phosphate <=> D-Ribulose 5-phosphate (R01530, EC 5.3.1.13). Catalysed by arabinose-5-phosphate isomerase: Q5W_23125.
2) D-Arabinose 5-phosphate => 3-Deoxy-D-manno-octulosonate 8-phosphate. 3-Deoxy-D-manno-octulosonate 8-phosphate + Orthophosphate <=> Phosphoenolpyruvate + D-Arabinose 5-phosphate + H2O (R03254, EC 2.5.1.55). Catalysed by 2-dehydro-3-deoxyphosphooctonate aldolase (KDO 8-P synthase): Q5W_12540.
3) 3-Deoxy-D-manno-octulosonate 8-phosphate => 3-Deoxy-D-manno-octulosonate. 3-Deoxy-D-manno-octulosonate 8-phosphate + H2O <=> 3-Deoxy-D-manno-octulosonate + Orthophosphate (R03350, EC 3.1.3.45). Catalysed by 3-deoxy-D-manno-octulosonate 8-phosphate phosphatase (KDO 8-P phosphatase): Q5W_23130.
4) 3-Deoxy-D-manno-octulosonate => CMP-3-deoxy-D-manno-octulosonate. CTP + 3-Deoxy-D-manno-octulosonate <=> Diphosphate + CMP-3-deoxy-D-manno-octulosonate (R03351, EC 2.7.7.38). Catalysed by 3-deoxy-manno-octulosonate cytidylyltransferase (CMP-KDO synthetase): Q5W_11220.

dTDP-L-Rha biosynthesis, Glc-1P => dTDP-L-Rha (module M00793, complete in this genome)
1) D-Glucose 1-phosphate => dTDP-glucose. dTTP + D-Glucose 1-phosphate <=> Diphosphate + dTDP-glucose (R02328, EC 2.7.7.24). Catalysed by glucose-1-phosphate thymidylyltransferase: Q5W_21455.
2) dTDP-glucose => dTDP-4-oxo-6-deoxy-D-glucose. dTDP-glucose <=> dTDP-4-oxo-6-deoxy-D-glucose + H2O (R06513, EC 4.2.1.46). Catalysed by dTDP-glucose 4,6-dehydratase: Q5W_21440.
3) dTDP-4-oxo-6-deoxy-D-glucose <=> dTDP-4-dehydro-beta-L-rhamnose (R06514, EC 5.1.3.13). Catalysed by dTDP-4-dehydrorhamnose 3,5-epimerase: Q5W_21460.
4) dTDP-4-dehydro-beta-L-rhamnose => dTDP-L-rhamnose. dTDP-L-rhamnose + NADP+ <=> dTDP-4-dehydro-beta-L-rhamnose + NADPH + H+ (R02777, EC 1.1.1.133). Catalysed by dTDP-4-dehydrorhamnose reductase: Q5W_21450.

UDP-L-FucNAc biosynthesis, UDP-GlcNAc => UDP-L-FucNAc (module M00923, complete in this genome)
1) UDP-N-acetyl-alpha-D-glucosamine => UDP-2-acetamido-2,6-dideoxy-beta-L-arabino-hexos-4-ulose. UDP-N-acetyl-alpha-D-glucosamine <=> UDP-2-acetamido-2,6-dideoxy-beta-L-arabino-hexos-4-ulose + H2O (R09697, EC 4.2.1.115). Catalysed by UDP-N-acetylglucosamine 4,6-dehydratase: Q5W_21525.
2) UDP-2-acetamido-2,6-dideoxy-beta-L-arabino-hexos-4-ulose <=> UDP-2-acetamido-2,6-dideoxy-beta-L-lyxo-4-hexulose (R12553, EC 1.1.1.367). Catalysed by UDP-2-acetamido-2,6-beta-L-arabino-hexul-4-ose reductase: Q5W_21530.
3) UDP-2-acetamido-2,6-dideoxy-beta-L-lyxo-4-hexulose => UDP-2-acetamido-2,6-dideoxy-beta-L-talose. UDP-2-acetamido-2,6-dideoxy-beta-L-lyxo-4-hexulose + NADPH + H+ <=> UDP-2-acetamido-2,6-dideoxy-beta-L-talose + NADP+ (R12552, EC 1.1.1.367). Catalysed by UDP-2-acetamido-2,6-beta-L-arabino-hexul-4-ose reductase: Q5W_21530.
4) UDP-2-acetamido-2,6-dideoxy-beta-L-talose <=> UDP-N-acetyl-beta-L-fucosamine (R10676, EC 5.1.3.28). Catalysed by UDP-N-acetyl-L-fucosamine synthase: Q5W_21535.

UDP-QuiNAc biosynthesis, UDP-GlcNAc => UDP-QuiNAc (module M01009, complete in this genome)
1) UDP-N-acetyl-alpha-D-glucosamine => UDP-2-acetamido-4-dehydro-2,6-dideoxyglucose. UDP-N-acetyl-alpha-D-glucosamine <=> UDP-2-acetamido-4-dehydro-2,6-dideoxyglucose + H2O (R10266, EC 4.2.1.135). Catalysed by UDP-N-acetylglucosamine 4,6-dehydratase: Q5W_21560.
2) UDP-2-acetamido-4-dehydro-2,6-dideoxyglucose => UDP-2-acetamido-2,6-dideoxy-alpha-D-glucose. UDP-2-acetamido-4-dehydro-2,6-dideoxyglucose + NADPH + H+ <=> UDP-2-acetamido-2,6-dideoxy-alpha-D-glucose + NADP+ (R12556, EC 1.1.1.426). Catalysed by UDP-N-acetyl-alpha-D-quinovosamine dehydrogenase: Q5W_21545. Alternatively: UDP-2-acetamido-4-dehydro-2,6-dideoxyglucose + NADH + H+ <=> UDP-2-acetamido-2,6-dideoxy-alpha-D-glucose + NAD+ (R12760, EC 1.1.1.426). Catalysed by UDP-N-acetyl-alpha-D-quinovosamine dehydrogenase: Q5W_21545.

GDP-Man biosynthesis, Fru-6P => GDP-Man (module M01000, complete in this genome)
1) D-Fructose 6-phosphate <=> D-Mannose 6-phosphate. D-Mannose 6-phosphate <=> D-Fructose 6-phosphate (R00772, EC 5.3.1.8). Catalysed by mannose-1-phosphate guanylyltransferase / mannose-6-phosphate isomerase: Q5W_15020.
2) D-Mannose 6-phosphate <=> D-Mannose 1-phosphate (R01818, EC 5.4.2.8). Catalysed by phosphomannomutase: Q5W_03935.
3) D-Mannose 1-phosphate => GDP-mannose. GTP + D-Mannose 1-phosphate <=> Diphosphate + GDP-mannose (R00885, EC 2.7.7.13). Catalysed by mannose-1-phosphate guanylyltransferase / mannose-6-phosphate isomerase: Q5W_15020.

GDP-L-Fuc biosynthesis, GDP-Man => GDP-L-Fuc (module M01016, complete in this genome)
1) GDP-mannose => GDP-4-dehydro-6-deoxy-D-mannose. GDP-mannose <=> GDP-4-dehydro-6-deoxy-D-mannose + H2O (R00888, EC 4.2.1.47). Catalysed by GDPmannose 4,6-dehydratase: Q5W_14030, Q5W_23935.
2) GDP-4-dehydro-6-deoxy-D-mannose => GDP-L-fucose. GDP-L-fucose + NADP+ <=> GDP-4-dehydro-6-deoxy-D-mannose + NADPH + H+ (R05692, EC 1.1.1.271). Catalysed by GDP-L-fucose synthase: Q5W_14035, Q5W_23940.

UDP-GlcA/GalA biosynthesis, UDP-Glc => UDP-GlcA => UDP-GalA (module M00999, complete in this genome)
1) UDP-glucose => UDP-glucuronate. UDP-glucose + H2O + 2 NAD+ <=> UDP-glucuronate + 2 NADH + 2 H+ (R00286, EC 1.1.1.22). Catalysed by UDPglucose 6-dehydrogenase: Q5W_11650.
2) UDP-glucuronate <=> UDP-D-galacturonate (R01385, EC 5.1.3.6). Catalysed by UDP-glucuronate 4-epimerase: Q5W_03215.

UDP-ManNAc3NAcA biosynthesis, UDP-GlcNAc => UDP-ManNAc3NAcA (module M01035, partly present)
1) UDP-N-acetyl-alpha-D-glucosamine => UDP-N-acetyl-2-amino-2-deoxy-D-glucuronate. UDP-N-acetyl-alpha-D-glucosamine + 2 NAD+ + H2O <=> UDP-N-acetyl-2-amino-2-deoxy-D-glucuronate + 2 NADH + 2 H+ (R00421, EC 1.1.1.136). Catalysed by UDP-N-acetyl-D-glucosamine/UDP-N-acetyl-D-galactosamine dehydrogenase: Q5W_21465.
2) UDP-N-acetyl-2-amino-2-deoxy-D-glucuronate => UDP-2-acetamido-2-deoxy-alpha-D-ribo-hex-3-uluronate. UDP-N-acetyl-2-amino-2-deoxy-D-glucuronate + NAD+ <=> UDP-2-acetamido-2-deoxy-alpha-D-ribo-hex-3-uluronate + NADH + H+ (R10140, EC 1.1.1.335). Catalysed by UDP-N-acetyl-2-amino-2-deoxyglucuronate dehydrogenase: Q5W_21470.
3) UDP-2-acetamido-2-deoxy-alpha-D-ribo-hex-3-uluronate => UDP-2-acetamido-3-amino-2,3-dideoxy-alpha-D-glucuronate. UDP-2-acetamido-2-deoxy-alpha-D-ribo-hex-3-uluronate + L-Glutamate <=> UDP-2-acetamido-3-amino-2,3-dideoxy-alpha-D-glucuronate + 2-Oxoglutarate (R10141, EC 2.6.1.98). Catalysed by UDP-2-acetamido-2-deoxy-ribo-hexuluronate aminotransferase: Q5W_21485.
4) UDP-2-acetamido-3-amino-2,3-dideoxy-alpha-D-glucuronate => UDP-2,3-diacetamido-2,3-dideoxy-alpha-D-glucuronate. Acetyl-CoA + UDP-2-acetamido-3-amino-2,3-dideoxy-alpha-D-glucuronate <=> CoA + UDP-2,3-diacetamido-2,3-dideoxy-alpha-D-glucuronate (R10100, EC 2.3.1.201). Catalysed by UDP-2-acetamido-3-amino-2,3-dideoxy-glucuronate N-acetyltransferase: Q5W_21480.
5) UDP-2,3-diacetamido-2,3-dideoxy-alpha-D-glucuronate => UDP-2,3-diacetamido-2,3-dideoxy-alpha-D-mannuronate. Reaction R09600. No gene is listed for this step.

UDP-MurNAc biosynthesis, anhMurNAc => UDP-MurNAc (module M00996, partly present)
1) 1,6-Anhydro-N-acetyl-beta-muramate => N-Acetylmuramic acid 6-phosphate. Reaction R12755. No gene is listed for this step.
2) N-Acetylmuramic acid 6-phosphate => N-Acetylmuramate. N-Acetylmuramic acid 6-phosphate + H2O <=> N-Acetylmuramate + Orthophosphate (R11785, EC 3.1.3.105). Catalysed by N-acetyl-D-muramate 6-phosphate phosphatase: Q5W_06505.
3) N-Acetylmuramate => N-Acetylmuramic acid alpha-1-phosphate. N-Acetylmuramate + ATP <=> N-Acetylmuramic acid alpha-1-phosphate + ADP (R11024, EC 2.7.1.221). Catalysed by N-acetylmuramate 1-kinase: Q5W_19425.
4) N-Acetylmuramic acid alpha-1-phosphate => UDP-N-acetylmuramate. N-Acetylmuramic acid alpha-1-phosphate + UTP <=> UDP-N-acetylmuramate + Diphosphate (R11025, EC 2.7.7.99). Catalysed by N-acetyl-alpha-D-muramate 1-phosphate uridylyltransferase: Q5W_19370.

UDP-Glc biosynthesis, Glc => UDP-Glc (module M00549, partly present)
1) alpha-D-Glucose => alpha-D-Glucose 6-phosphate. ATP + alpha-D-Glucose <=> ADP + alpha-D-Glucose 6-phosphate (R01786, EC 2.7.1.2). Catalysed by glucokinase: Q5W_00505.
2) alpha-D-Glucose 6-phosphate => D-Glucose 1-phosphate. Reaction R00959. No gene is listed for this step.
3) D-Glucose 1-phosphate => UDP-glucose. UTP + D-Glucose 1-phosphate <=> Diphosphate + UDP-glucose (R00289, EC 2.7.7.9). Catalysed by UTP--glucose-1-phosphate uridylyltransferase: Q5W_15015.

GDP-DDmanHep biosynthesis, sedoheptulose-7P => GDP-DDmanHep (module M01028, partly present)
1) Sedoheptulose 7-phosphate <=> D-glycero-alpha-D-manno-Heptose 7-phosphate (R09769, EC 5.3.1.28). Catalysed by D-sedoheptulose 7-phosphate isomerase: Q5W_18585.
2) D-glycero-alpha-D-manno-Heptose 7-phosphate => D-glycero-alpha-D-manno-Heptose 1,7-bisphosphate. Reaction R09770. No gene is listed for this step.
3) D-glycero-alpha-D-manno-Heptose 1,7-bisphosphate => D-glycero-alpha-D-manno-Heptose 1-phosphate. D-glycero-alpha-D-manno-Heptose 1,7-bisphosphate + H2O <=> D-glycero-alpha-D-manno-Heptose 1-phosphate + Orthophosphate (R09771, EC 3.1.3.83). Catalysed by D-glycero-D-manno-heptose 1,7-bisphosphate phosphatase: Q5W_00040.
4) D-glycero-alpha-D-manno-Heptose 1-phosphate => GDP-D-glycero-alpha-D-manno-heptose. Reaction R09772. No gene is listed for this step.

Further reactions
* Sedoheptulose 7-phosphate <=> D-glycero-beta-D-manno-Heptose 7-phosphate (R05645, EC 5.3.1.28). Catalysed by D-sedoheptulose 7-phosphate isomerase: Q5W_18585.
* D-glycero-beta-D-manno-Heptose 1,7-bisphosphate => D-glycero-beta-D-manno-Heptose 1-phosphate. D-glycero-beta-D-manno-Heptose 1,7-bisphosphate + H2O <=> D-glycero-beta-D-manno-Heptose 1-phosphate + Orthophosphate (R05647, EC 3.1.3.82). Catalysed by D-glycero-D-manno-heptose 1,7-bisphosphate phosphatase: Q5W_00040.
* CDP-4-dehydro-6-deoxy-D-glucose => CDP-4-dehydro-3,6-dideoxy-D-glucose. CDP-4-dehydro-3,6-dideoxy-D-glucose + NAD+ + H2O <=> CDP-4-dehydro-6-deoxy-D-glucose + NADH + H+ (R03391, EC 1.17.1.1). Catalysed by CDP-4-dehydro-6-deoxyglucose reductase, E3: Q5W_15835.
* CDP-4-dehydro-6-deoxy-D-glucose => CDP-4-dehydro-3,6-dideoxy-D-glucose. CDP-4-dehydro-3,6-dideoxy-D-glucose + NADP+ + H2O <=> CDP-4-dehydro-6-deoxy-D-glucose + NADPH + H+ (R03392, EC 1.17.1.1). Catalysed by CDP-4-dehydro-6-deoxyglucose reductase, E3: Q5W_15835.
* UDP-N-acetyl-D-galactosamine => UDP-N-acetyl-D-galactosaminuronic acid. UDP-N-acetyl-D-galactosamine + 2 NAD+ + H2O <=> UDP-N-acetyl-D-galactosaminuronic acid + 2 NADH + 2 H+ (R06894, EC 1.1.1.-). Catalysed by UDP-N-acetyl-D-glucosamine/UDP-N-acetyl-D-galactosamine dehydrogenase: Q5W_21465.
* UDP-glucose <=> UDP-alpha-D-galactose (R00291, EC 5.1.3.2). Catalysed by UDP-glucose 4-epimerase: Q5W_15025.
* alpha-D-Glucose 6-phosphate <=> D-Fructose 6-phosphate (R13199, EC 5.3.1.9). Catalysed by glucose-6-phosphate isomerase: Q5W_05610.
* N-Acetyl-D-glucosamine => N-Acetyl-alpha-D-glucosamine 1-phosphate. N-Acetyl-D-glucosamine + ATP <=> N-Acetyl-alpha-D-glucosamine 1-phosphate + ADP (R08968, EC 2.7.1.162, 2.7.1.-). Catalysed by N-acetylmuramate 1-kinase: Q5W_19425.
* D-Fructose => D-Fructose 6-phosphate. ATP + D-Fructose <=> ADP + D-Fructose 6-phosphate (R00760, EC 2.7.1.4). Catalysed by fructokinase: Q5W_20180.

Modules complete in this genome
* CMP-KDO biosynthesis, ribulose-5P => CMP-KDO (M00063)
* dTDP-L-Rha biosynthesis, Glc-1P => dTDP-L-Rha (M00793)
* UDP-L-FucNAc biosynthesis, UDP-GlcNAc => UDP-L-FucNAc (M00923)
* UDP-GlcNAc biosynthesis, prokaryotes, Fru-6P => UDP-GlcNAc (M00909)
* UDP-MurNAc biosynthesis, Fru-6P => UDP-MurNAc (M00995)
* GDP-L-Fuc biosynthesis, GDP-Man => GDP-L-Fuc (M01016)
* UDP-GlcA/GalA biosynthesis, UDP-Glc => UDP-GlcA => UDP-GalA (M00999)
* UDP-QuiNAc biosynthesis, UDP-GlcNAc => UDP-QuiNAc (M01009)
* GDP-Man biosynthesis, Fru-6P => GDP-Man (M01000)
